KBase model GCF_000217795.1: Glycine, serine and threonine metabolism
Organism: Thermodesulfatator indicus DSM 15286
13 reactions and 9 genes.
The model file names no subsystems; reactions are grouped by the subsystem or pathway that their identifiers have in BiGG, VMH, KEGG or MetaCyc, so a group may be only a fragment of its pathway.

- ATP + L-Aspartate <=> ADP + 4-Phospho-L-aspartate in the cytosol. ATP:L-aspartate 4-phosphotransferase (EC 2.7.2.4), encoded by THEIN_RS01550. KEGG R00480.
- NADPH + H+ + 4-Phospho-L-aspartate => NADP + Phosphate + L-Aspartate4-semialdehyde in the cytosol. L-Aspartate-4-semialdehyde:NADP+ oxidoreductase (phosphorylating) (EC 1.2.1.11), encoded by THEIN_RS07710. KEGG R02291.
- NAD + L-Homoserine <=> NADH + H+ + L-Aspartate4-semialdehyde in the cytosol. L-Homoserine:NAD+ oxidoreductase (EC 1.1.1.3), encoded by THEIN_RS03115. KEGG R01773.
- NADP + L-Homoserine <=> NADPH + H+ + L-Aspartate4-semialdehyde in the cytosol. L-Homoserine:NADP+ oxidoreductase (EC 1.1.1.3), encoded by THEIN_RS03115. KEGG R01775.
- NAD + 3-Phosphoglycerate <=> NADH + H+ + 3-Phosphonooxypyruvate in the cytosol. 3-Phospho-D-glycerate:NAD+ 2-oxidoreductase (EC 1.1.1.95), encoded by THEIN_RS04330. KEGG R01513.
- ATP + L-Homoserine => ADP + H+ + O-Phospho-L-homoserine in the cytosol. ATP:L-homoserine O-phosphotransferase (EC 2.7.1.39), no gene assigned. KEGG R01771.
- H2O + O-Phospho-L-homoserine => Phosphate + L-Threonine in the cytosol. O-phospho-L-homoserine phosphate-lyase (adding water;L-threonine-forming) (EC 4.2.3.1, 4.2.99.2), encoded by THEIN_RS02025. KEGG R01466.
- L-Threonine => NH3 + 2-Oxobutyrate in the cytosol. L-threonine ammonia-lyase (2-oxobutanoate-forming) (EC 4.3.1.19), no gene assigned. KEGG R00996.
- NH3 + Pyruvate => L-Serine in the cytosol. L-serine ammonia-lyase (EC 4.2.1.13, 4.3.1.17, 4.3.1.19), no gene assigned. KEGG R00220.
- H2O + Glycine + 5-10-Methylenetetrahydrofolate <=> L-Serine + Tetrahydrofolate in the cytosol. 5,10-Methylenetetrahydrofolate:glycine hydroxymethyltransferase (EC 2.1.2.1), encoded by THEIN_RS01925. KEGG R00945.
- L-Serine + Indoleglycerol phosphate => H2O + L-Tryptophan + Glyceraldehyde3-phosphate in the cytosol. L-serine hydro-lyase [adding 1-C-(indol-3-yl)glycerol 3-phosphate; L-tryptophan and glyceraldehyde-3-phosphate-forming] (EC 4.2.1.20), encoded by THEIN_RS04125 and THEIN_RS04120. KEGG R02722.
- Tetrahydrofolate + S-Aminomethyldihydrolipoylprotein => NH3 + 5-10-Methylenetetrahydrofolate + Dihydrolipolprotein in the cytosol. S-aminomethyldihydrolipoylprotein:(6S)-tetrahydrofolate aminomethyltransferase (ammonia-forming) (EC 2.1.2.10), encoded by THEIN_RS00655. KEGG R04125.
- NAD + Dihydrolipolprotein <=> NADH + H+ + Lipoylprotein in the cytosol. dihydrolipoylprotein:NAD+ oxidoreductase (EC 1.8.1.4), encoded by THEIN_RS00655 or THEIN_RS00655. KEGG R03815.